Inositol phosphate metabolism in an organism or community that the file does not name
Subsystem of SRR9206021.asm1 (Gibbons-Lab/2021_microbiome_course_data), a genome-scale metabolic model of an organism or community that the file does not name. It holds 3 reactions and 3 genes.
The model file names no subsystems; reactions are grouped by the subsystem or pathway that their identifiers have in BiGG, VMH, KEGG or MetaCyc, so a group may be only a fragment of its pathway.

reaction | equation | compartment | EC | gene rule | PMID
Myo Inositol 1 phosphate synthase | D-Glucose 6-phosphate → 1D-myo-Inositol 1-phosphate | cytosol | 5.5.1.4 | k141_101_140 or k141_6_35 | -
1D-myo-inositol-3-phosphate lyase (isomerizing) | D-Glucose 6-phosphate ⇌ 1D-myo-Inositol 3-phosphate | cytosol | 5.5.1.4 | k141_101_140 | -
1D-myo-Inositol 3-phosphate phosphohydrolase | H2O + 1D-myo-Inositol 3-phosphate → Myo-Inositol + Phosphate | cytosol | 3.1.3.25 | k141_83_42 | -

Genes: k141_101_140, k141_6_35, k141_83_42